AGORA 1.03 Veillonella sp. 3_1_44: Glyoxylate and dicarboxylate metabolism
Organism: Veillonella sp. 3_1_44
4 reactions and 8 genes.

1. Formate Dehydrogenase, EC 1.2.1.2
   Formate + NAD+ -> CO2 + NADH  (cytosol)
   Genes: 457416.3.peg.1057

2. lacaldehyde reductase (S-propane-1,2-diol forming), EC 1.1.1.77
   H+ + (S)-lactaldehyde + NADH <-> (S)-propane-1,2-diol + NAD+  (cytosol)
   Genes: 457416.3.peg.890

3. Phosphoglycolate Phosphatase, EC 3.1.3.18
   2-phosphonatoglycolate(3-) + H2O -> glycolate + phosphate  (cytosol)
   Genes: 457416.3.peg.411 or 457416.3.peg.542

4. L(+)-tartrate dehydratase, EC 4.2.1.32
   L-tartrate -> H2O + Oxaloacetate  (cytosol)
   Genes: (457416.3.peg.1119 and 457416.3.peg.1120) or (457416.3.peg.685 and 457416.3.peg.686)